One subsystem of Generic genome-scale metabolic model of Homo sapiens (QuantitativeBiology/ai-hackathon-humangem), a genome-scale metabolic model of Homo sapiens: 17 reactions.

1. 11-cis-retinol to vitamin A derivatives conversion
   11-cis-retinol [cytosol] + 18-hydroxy-all-trans-retinoate [cytosol] + 18-hydroxy-all-trans-retinoate [endoplasmic reticulum] + 4-hydroxyvitamin A1 [cytosol] + 4-hydroxyvitamin A1 [endoplasmic reticulum] + 4-OH-13-cis-retinal [cytosol] + 4-OH-13-cis-retinal [endoplasmic reticulum] + 4-OH-retinal [cytosol] + 4-OH-retinal [endoplasmic reticulum] + 4-oxo-13-cis-retinoate [endoplasmic reticulum] + 4-oxo-9-cis-retinal [cytosol] + 4-oxo-9-cis-retinal [endoplasmic reticulum] + 4-oxo-9-cis-retinoyl-beta-glucuronide [cytosol] + 4-oxo-9-cis-retinoyl-beta-glucuronide [endoplasmic reticulum] + 4-oxo-all-trans-retinoate [cytosol] + 4-oxo-all-trans-retinoate [endoplasmic reticulum] + 4-oxoretinol [cytosol] + 5,8-epoxy-13-cis-retinoate [cytosol] + 9-cis-retinol [cytosol] + N-retinylidene-N-retinylethanolamine [cytosol] -> vitamin A derivatives [cytosol]

2. [protein]-N6-(lipoyl)lysine reduction
   [protein]-N6-(lipoyl)lysine [mitochondria] + biotin [cytosol] + CoA [cytosol] + cobamide-coenzyme [mitochondria] + cytochrome-C [mitochondria] + FADH2 [cytosol] + L-carnitine [cytosol] + NADH [cytosol] + NADPH [cytosol] + riboflavin [cytosol] + tetrahydrobiopterin [cytosol] + THF [cytosol] + ubiquinol [mitochondria] + 0.1 vitamin A derivatives [cytosol] + 0.1 vitamin D derivatives [cytosol] + 0.1 vitamin E derivatives [cytosol] -> cofactors and vitamins [cytosol]

3. alanine to biomass conversion
   alanine [cytosol] + arginine [cytosol] + asparagine [cytosol] + aspartate [cytosol] + cholesterol [cytosol] + cholesterol-ester pool [endoplasmic reticulum] + CL pool [cytosol] + cofactors and vitamins [cytosol] + cysteine [cytosol] + DNA [nucleus] + DNA-5-methylcytosine [nucleus] + glutamate [cytosol] + glutamine [cytosol] + glycine [cytosol] + histidine [cytosol] + isoleucine [cytosol] + leucine [cytosol] + lipid droplet [cytosol] + lysine [cytosol] + methionine [cytosol] + phenylalanine [cytosol] + phosphatidate-LD-TAG pool [cytosol] + PI pool [cytosol] + proline [cytosol] + RNA [cytosol] + serine [cytosol] + SM pool [cytosol] + threonine [cytosol] + tryptophan [cytosol] + tyrosine [cytosol] + valine [cytosol] + glycogen [cytosol] -> biomass [cytosol] Closed in the default model.

4. HMR Biomass Renal Cancer Reaction, EC 2.5.1.18
   0.0031466 1,2-diacylglycerol-LD-TAG pool [cytosol] + 0.0012642 2-lysolecithin pool [cytosol] + 0.11871 alanine [cytosol] + 0.0009274 arginine [cytosol] + 0.012056 asparagine [cytosol] + 0.69277 aspartate [cytosol] + 0.0082708 cholesterol [cytosol] + 0.0065713 cholesterol-ester pool [endoplasmic reticulum] + 0.00057356 CL pool [cytosol] + 0.001 cofactors and vitamins [cytosol] + 0.0012056 cysteine [cytosol] + 0.007581 DNA [nucleus] + 0.16786 glutamate [cytosol] + 0.19104 glutamine [cytosol] + 0.13911 glycine [cytosol] + 0.028749 histidine [cytosol] + 0.0037096 isoleucine [cytosol] + 0.011129 leucine [cytosol] + 0.009274 lysine [cytosol] + 0.0018548 methionine [cytosol] + 0.017171 PC-LD pool [cytosol] + 0.020051 PE-LD pool [cytosol] + 0.0037096 phenylalanine [cytosol] + 0.016414 phosphatidate-LD-TAG pool [cytosol] + 0.0030972 PI pool [cytosol] + 0.017992 proline [cytosol] + 0.005891 PS-LD pool [cytosol] + 0.0308145 RNA [cytosol] + 0.037096 serine [cytosol] + 0.0024143 SM pool [cytosol] + 0.027482 TAG-LD pool [cytosol] + 0.020403 threonine [cytosol] + 0.0009274 tryptophan [cytosol] + 0.0055644 tyrosine [cytosol] + 0.012056 valine [cytosol] + 0.26551 glycogen [cytosol] + 0.0038601 1-acylglycerol-3P pool [cytosol] -> biomass [cytosol] Closed in the default model.

5. 24-oxo-1alpha,23,25-trihydroxyvitamin D3 to vitamin D derivatives conversion
   24-oxo-1alpha,23,25-trihydroxyvitamin D3 [mitochondria] + 25-hydroxyvitamin D3-26,23-lactone [mitochondria] -> vitamin D derivatives [cytosol]

6. 3-carboxy-alpha-chromanol to vitamin E derivatives conversion
   3-carboxy-alpha-chromanol + gamma-CEHC-glucuronide -> vitamin E derivatives  (cytosol)

7. (1aalpha,2beta,3alpha,11calpha)... to xenobiotics conversion
   (1R)-hydroxy-(2R)-glutathionyl-1,2-dihydronaphthalene [cytosol] + (1S)-hydroxy-(2S)-glutathionyl-1,2-dihydronaphthalene [cytosol] + 1,2-dihydroxy-3,4-epoxy-1,2,3,4-tetrahydronaphthalene [cytosol] + 1,2-naphthoquinone [cytosol] + 1,4-naphthoquinone [cytosol] + 1-naphthylamine [cytosol] + 1-nitro-5,6-dihydroxy-dihydronaphthalene [cytosol] + 1-nitro-5-glutathionyl-6-hydroxy-5,6-dihydronaphthalene [cytosol] + 1-nitro-5-hydroxy-6-glutathionyl-5,6-dihydronaphthalene [cytosol] + 1-nitro-7-glutathionyl-8-hydroxy-7,8-dihydronaphthalene [cytosol] + 1-nitro-7-hydroxy-8-glutathionyl-7,8-dihydronaphthalene [cytosol] + 2,2-dichloro-1,1-ethanediol [cytosol] + 2,3-dihydro-2-S-glutathionyl-3-hydroxy bromobenzene [cytosol] + 2-bromophenol [cytosol] + 3,4-dihydro-3-hydroxy-4-S-glutathionyl bromobenzene [cytosol] + 3-succinoylpyridine [cytosol] + 4-(methylnitrosamino)-1-(1-oxido-3-pyridinyl)-1-butanone [cytosol] + 4-(methylnitrosamino)-1-(3-pyridyl)-1-butanol glucuronide [cytosol] + 4-(methylnitrosamino)-1-(3-pyridyl-N-oxide)-1-butanol [cytosol] + 4,5-dihydro-4-hydroxy-5-S-glutathionyl-benzo[a]pyrene [cytosol] + 4-bromo-3,5-cyclohexadiene-1,2-dione [cytosol] + 6-[2,3-dihydroxy-1-(hydroxymethyl)propyl]-1,2-dihydro-7-hydroxy-9-methoxy-cyclopenta[c][1]benzopyran-3,4-dione [cytosol] + 7,8-dihydro-7-hydroxy-8-S-glutathionyl-benzo[a]pyrene [cytosol] + 7-hydroxymethyl-12-methylbenz[a]anthracene sulfate [cytosol] + 9-hydroxybenzo[a]pyrene-4,5-oxide [cytosol] + aflatoxin B1-endo-8,9-epoxide [cytosol] + aflatoxin B1-exo-8,9-epoxide-GSH [cytosol] + aflatoxin M1-8,9-epoxide [cytosol] + aflatoxin Q1 [cytosol] + benzo[a]pyrene-7,8-dihydrodiol-9,10-oxide [cytosol] + chloride [cytosol] + dichloroacetate [cytosol] + gamma-hydroxy-3-pyridinebutanoate [cytosol] + H+ [cytosol] + 2 bromide [cytosol] + nitrogen [cytosol] + NNAL-N-glucuronide [cytosol] + N-nitrosomethanamine [cytosol] + S-(1,2-dichlorovinyl)glutathione [cytosol] + S-(2,2-dichloro-1-hydroxy)ethyl glutathione [cytosol] + S-(2-hydroxyethyl)glutathione [cytosol] + trans-5,6-dihydro-5,6-dihydroxy-7,12-dimethylbenz[a]anthracene [cytosol] + trichloroethanol glucuronide [cytosol] + (1aalpha,2beta,3alpha,11calpha)-1a,2,3,11c-tetrahydro-6,11-dimethylbenzo[6,7]phenanthro[3,4-b]oxirene-2,3-diol [cytosol] -> xenobiotics [extracellular]

8. (11R)-HPETE to arachidonate derivatives conversion
   (11R)-HPETE [cytosol] + (13E)-11alpha-hydroxy-9,15-dioxoprost-13-enoate [cytosol] + (13E)-tetranor-16-carboxy-LTE4 [peroxisome] + (18R)-HEPE [cytosol] + 10,11-dihydro-12R-hydroxy-LTC4 [cytosol] + 10,11-dihydro-12R-hydroxy-LTC4 [mitochondria] + 10,11-dihydro-12R-hydroxy-LTC4 [peroxisome] + 20-HETE [cytosol] + 20-HETE [endoplasmic reticulum] + 10-hydroxy-octadec-(12Z)-enoate-9-beta-D-glucuronide [cytosol] + 10-hydroxy-octadec-(12Z)-enoate-9-beta-D-glucuronide [endoplasmic reticulum] + 11,12,15-THETA [cytosol] + 11,12-DHET [cytosol] + 11,12-dihydroxy-(5E,7E,9E,14Z)-eicosatetraenoate [cytosol] + 11,14,15-THETA [cytosol] + 11,15-cyclo-8,12,14-trihydroxy-(5Z,9E)-eicosadienoic acid [cytosol] + 11beta-hydroxyandrost-4-ene-3,17-dione [cytosol] + 11beta-hydroxyandrost-4-ene-3,17-dione [mitochondria] + 11beta-hydroxyandrost-4-ene-3,17-dione [endoplasmic reticulum] + 11-dehydro-thromboxane B2 [cytosol] + 11-HETE [cytosol] + 11-HpODE [cytosol] + 11-trans-LTE4 [cytosol] + 12(R)-HPETE [cytosol] + 12(S)-HHT [cytosol] + 12,20-diHETE [cytosol] + 12,20-diHETE [endoplasmic reticulum] + 12,20-dioxo-LTB4 [cytosol] + 12-epi-LTB4 [cytosol] + 12-hetre [cytosol] + 12-hydroperoxyeicosatetraenoate-glyceryl-ester [cytosol] + 12-hydroxy-13-O-D-glucuronoside-octadec-(9Z)-enoate [cytosol] + 12-hydroxy-13-O-D-glucuronoside-octadec-(9Z)-enoate [endoplasmic reticulum] + 12-hydroxy-arachidonate [endoplasmic reticulum] + 12-O-D-glucuronoside-13-hydroxyoctadec-(9Z)-enoate [cytosol] + 12-O-D-glucuronoside-13-hydroxyoctadec-(9Z)-enoate [endoplasmic reticulum] + 12-oxo-10,11-dihydro-20-COOH-LTB4 [cytosol] + 12-oxo-10,11-dihydro-20-COOH-LTB4 [endoplasmic reticulum] + 12-oxo-c-LTB3 [endoplasmic reticulum] + 12-oxoETE [cytosol] + 13(S)-HODE [cytosol] + 13,14-dihydro-15-keto-PGD2 [cytosol] + 13,14-dihydro-lipoxin A4 [cytosol] + 13-cis-retinoyl-beta-D-glucuronide [endoplasmic reticulum] + 13-HETE [cytosol] + 14,15-DHET [cytosol] + 14,15-EET [endoplasmic reticulum] + 15(S)-HEPE [cytosol] + 15(S)-HETrE [cytosol] + 15-deoxy-delta-12,14-PGJ2 [cytosol] + 15-deoxy-delta-12,14-PGD2 [cytosol] + 15-epi-lipoxin A4 [cytosol] + 15-epi-lipoxin A4 [endoplasmic reticulum] + 15-epi-lipoxin A4 [peroxisome] + 15-epi-lipoxin A5 [cytosol] + 15-epi-lipoxin A5 [endoplasmic reticulum] + 15-epi-lipoxin A5 [peroxisome] + 15-epi-lipoxin B4 [cytosol] + 15-epi-lipoxin B4 [endoplasmic reticulum] + 15-epi-lipoxin B4 [peroxisome] + 15-epi-lipoxin B5 [cytosol] + 15-epi-lipoxin B5 [endoplasmic reticulum] + 15-epi-lipoxin B5 [peroxisome] + 15-oxo-prostaglandin E2-glyceryl ester [cytosol] + 16(R)-HETE [cytosol] + 16,18-oxo-18-CoA-dinor-LTE4 [peroxisome] + 17-HETE [cytosol] + 18-COOH-LTB4 [mitochondria] + 18-COOH-LTE4 [peroxisome] + 18-HETE [cytosol] + 18-hydroxy-arachidonate [endoplasmic reticulum] + 19(S)-HETE [cytosol] + 20-hydroxy-5S-HETE [cytosol] + 20-hydroxy-LTB5 [cytosol] + 20-hydroxy-LTB5 [endoplasmic reticulum] + 20-OH-hepoxilin A3 [cytosol] + 20-OH-hepoxilin A3 [endoplasmic reticulum] + 20-trihydroxy-LTB4 [cytosol] + 3(S),10(R)-OH-octadeca-6-trans-4,12-cis-trienoate [mitochondria] + 3(S),10(R)-OH-octadeca-6-trans-4,12-cis-trienoate [peroxisome] + 5(S),6(S)-epoxy-15(R)-HEPE [nucleus] + 5(S)-HEPE [peroxisome] + 5(S)-HpEPE [nucleus] + 5,12,18R-TriHEPE [cytosol] + 5,12,20-TriHETE [cytosol] + 5,12-dihydroxy-(6E)-LTB5 [cytosol] + 5,15-DiHETE [cytosol] + 5,6-DHET [cytosol] + 5,6-EET [endoplasmic reticulum] + 5,6-epoxy-(8Z)-tetradecenoic acid [cytosol] + 5-oxo-12(R)-hydroxy-eicosa-(8E,10E,14Z)-trienoyl-CoA [cytosol] + 5-oxo-12(R)-hydroxy-eicosa-(8E,10E,14Z)-trienoyl-CoA [endoplasmic reticulum] + 5-oxo-12(S)-hydroxy-eicosa-(8E,10E,14Z)-trienoyl-CoA [cytosol] + 5-oxo-12(S)-hydroxy-eicosa-(8E,10E,14Z)-trienoyl-CoA [endoplasmic reticulum] + 6,7-dihydro-12-epi-LTB4 [cytosol] + 6,7-dihydro-12-epi-LTB4 [mitochondria] + 6,7-dihydro-12-epi-LTB4 [peroxisome] + 6,7-dihydro-LTB4 [cytosol] + 6,7-dihydro-LTB4 [mitochondria] + 6,7-dihydro-LTB4 [endoplasmic reticulum] + 6,7-dihydro-LTB4 [peroxisome] + 6-oxo-prostaglandin E1 [cytosol] + 6-oxo-prostaglandin F1alpha [endoplasmic reticulum] + 6-trans-12-epi-LTB4 [cytosol] + 6-trans-12-epi-LTB4 [mitochondria] + 6-trans-12-epi-LTB4 [peroxisome] + 6-trans-LTB4 [cytosol] + 6-trans-LTB4 [mitochondria] + 6-trans-LTB4 [peroxisome] + 7-HETE [cytosol] + 8(S)-HETE [cytosol] + 8,9-DHET [cytosol] + 8,9-EET [endoplasmic reticulum] + 8,9-epoxy-(5Z)-tetradecenoic acid [cytosol] + 8-HETE [cytosol] + 9-HETE [cytosol] + 15-keto-prostaglandin F2alpha [cytosol] + hepoxilin A3-c [cytosol] + hepoxilin A3-c [peroxisome] + leukotriene D5 [cytosol] + lipoxin A4 [nucleus] + lipoxin A4 [endoplasmic reticulum] + lipoxin A4 [peroxisome] + lipoxin B4 [endoplasmic reticulum] + lipoxin B4 [peroxisome] + malonic-dialdehyde [cytosol] + N-acetyl-LTE4 [cytosol] + N-acetyl-LTE4 [nucleus] + omega-carboxy-trinor-LTB4 [mitochondria] + omega-carboxy-trinor-LTB4 [peroxisome] + prostaglandin E2 [endoplasmic reticulum] + prostaglandin E3 [nucleus] + prostaglandin H1 [endoplasmic reticulum] + prostaglandin J2 [endoplasmic reticulum] + prostaglandin-PGB2-glyceryl ester [cytosol] + prostaglandin-PGE2-1-glyceryl ester [cytosol] + prostaglandin-PGE2-3-glyceryl ester [cytosol] + S-(11-hydroxy-9-deoxy-delta12-PGD2)-glutathione [cytosol] + S-(11-OH-9-deoxy-delta9,12-PGD2)-glutathione [cytosol] + S-(PGA1)-glutathione [cytosol] + S-(PGA2)-glutathione [cytosol] + S-(PGJ2)-glutathione [cytosol] + trioxilin A3 [cytosol] + trioxilin A3 [endoplasmic reticulum] + trioxilin A3 [peroxisome] + trioxilin B3 [cytosol] -> arachidonate derivatives [extracellular]

9. 16alpha-hydroxyestrone to steroids conversion
   16alpha-hydroxyestrone [cytosol] + 16alpha-hydroxyestrone [endoplasmic reticulum] + 19-hydroxytestosterone [endoplasmic reticulum] + 21-hydroxyallopregnanolone [cytosol] + 27alpha-hydroxy-7-dehydrocholesterol [cytosol] + 2-hydroxy-17beta-estradiol-1-S-glutathione [cytosol] + 2-hydroxy-17beta-estradiol-1-S-glutathione [mitochondria] + 2-hydroxy-17beta-estradiol-1-S-glutathione [endoplasmic reticulum] + 2-hydroxy-17beta-estradiol-1-S-glutathione [peroxisome] + 2-hydroxy-17beta-estradiol-4-S-glutathione [cytosol] + 2-hydroxy-17beta-estradiol-4-S-glutathione [mitochondria] + 2-hydroxy-17beta-estradiol-4-S-glutathione [endoplasmic reticulum] + 2-hydroxy-17beta-estradiol-4-S-glutathione [peroxisome] + 2-hydroxy-3-methoxy-17beta-estradiol [cytosol] + 2-hydroxy-3-methoxyestrone [cytosol] + 2-hydroxyestradiol-17beta [lysosome] + 2-hydroxyestradiol-17beta [endoplasmic reticulum] + 2-hydroxyestrone-1-S-glutathione [cytosol] + 2-hydroxyestrone-1-S-glutathione [mitochondria] + 2-hydroxyestrone-1-S-glutathione [endoplasmic reticulum] + 2-hydroxyestrone-1-S-glutathione [peroxisome] + 2-hydroxyestrone-4-S-glutathione [cytosol] + 2-hydroxyestrone-4-S-glutathione [mitochondria] + 2-hydroxyestrone-4-S-glutathione [endoplasmic reticulum] + 2-hydroxyestrone-4-S-glutathione [peroxisome] + 2-methoxyestradiol-17beta [cytosol] + 2-methoxyestrone [cytosol] + 2-methoxyestrone [endoplasmic reticulum] + 3alpha,7alpha,12alpha,25-tetrahydroxy-5beta-cholestane-24-one [endoplasmic reticulum] + 3-monoiodo-L-thyronine [endoplasmic reticulum] + 3-O-methyldopa [cytosol] + 4-(2-amino-3-hydroxyphenyl)-4-oxobutanoic acid-O-glucoside [cytosol] + 4-(methylnitrosamino)-1-(1-oxido-3-pyridinyl)-1-butanone [cytosol] + 4,6,7-trihydroxy-1,2,3,4-tetrahydroisoquinoline [cytosol] + 4,6-dihydroxyquinoline [cytosol] + 4,8-dihydroxyquinoline [cytosol] + 4-hydroxy-17beta-estradiol-2-S-glutathione [cytosol] + 4-hydroxy-17beta-estradiol-2-S-glutathione [mitochondria] + 4-hydroxy-17beta-estradiol-2-S-glutathione [endoplasmic reticulum] + 4-hydroxy-17beta-estradiol-2-S-glutathione [peroxisome] + 4-hydroxy-2-nonenal [cytosol] + 4-hydroxyestrone-2-S-glutathione [cytosol] + 4-hydroxyestrone-2-S-glutathione [mitochondria] + 4-hydroxyestrone-2-S-glutathione [endoplasmic reticulum] + 4-hydroxyestrone-2-S-glutathione [peroxisome] + 4-methoxy-17beta-estradiol [cytosol] + 4-methoxyestrone [cytosol] + allopregnanolone [cytosol] + estrone-2,3-semiquinone [endoplasmic reticulum] + estrone-3,4-semiquinone [endoplasmic reticulum] + methaneselenol [cytosol] -> steroids [extracellular]

10. Generic Human Biomass Reaction
   0.505626 alanine [cytosol] + 0.35926 arginine [cytosol] + 0.279425 asparagine [cytosol] + 0.352607 aspartate [cytosol] + 20.7045 ATP [cytosol] + 0.020401 cholesterol [cytosol] + 0.011658 CL pool [cytosol] + 0.039036 CTP [cytosol] + 0.046571 cysteine [cytosol] + 0.013183 dATP [nucleus] + 0.009442 dCTP [nucleus] + 0.009898 dGTP [nucleus] + 0.013091 dTTP [nucleus] + 0.275194 glucose-6-phosphate [cytosol] + 0.385872 glutamate [cytosol] + 0.325996 glutamine [cytosol] + 0.538891 glycine [cytosol] + 0.036117 GTP [cytosol] + 20.6508 H2O [cytosol] + 0.126406 histidine [cytosol] + 0.286078 isoleucine [cytosol] + 0.545544 leucine [cytosol] + 0.592114 lysine [cytosol] + 0.153018 methionine [cytosol] + 0.154463 PC-LD pool [cytosol] + 0.055374 PE-LD pool [cytosol] + 0.002914 PG-CL pool [cytosol] + 0.259466 phenylalanine [cytosol] + 0.023315 PI pool [cytosol] + 0.412484 proline [cytosol] + 0.005829 PS-LD pool [cytosol] + 0.392525 serine [cytosol] + 0.017486 SM pool [cytosol] + 0.31269 threonine [cytosol] + 0.013306 tryptophan [cytosol] + 0.159671 tyrosine [cytosol] + 0.053446 UTP [cytosol] + 0.352607 valine [cytosol] -> 20.6508 ADP [cytosol] + 20.6508 H+ [cytosol] + 20.6508 Pi [cytosol] + biomass [cytosol] Closed in the default model.

11. Biomass maintenance reaction without replication precursors
   0.50563 alanine + 0.35926 arginine + 0.27942 asparagine + 0.35261 aspartate + 20.7045 ATP + 0.020401 cholesterol + 0.011658 CL pool + 0.039036 CTP + 0.046571 cysteine + 0.27519 glucose-6-phosphate + 0.38587 glutamate + 0.326 glutamine + 0.53889 glycine + 0.036117 GTP + 20.6508 H2O + 0.12641 histidine + 0.28608 isoleucine + 0.54554 leucine + 0.59211 lysine + 0.15302 methionine + 0.15446 PC-LD pool + 0.055374 PE-LD pool + 0.002914 PG-CL pool + 0.25947 phenylalanine + 0.023315 PI pool + 0.41248 proline + 0.005829 PS-LD pool + 0.39253 serine + 0.017486 SM pool + 0.31269 threonine + 0.013306 tryptophan + 0.15967 tyrosine + 0.053446 UTP + 0.35261 valine -> 20.6508 ADP + 20.6508 H+ + 20.6508 Pi + biomass  (cytosol) Closed in the default model.

12. cholesterol phosphorylation
   20.7045 ATP + 0.020401 cholesterol + 0.011658 CL pool + 0.27519 glucose-6-phosphate + 20.6508 H2O + 0.15446 PC-LD pool + 0.055374 PE-LD pool + 0.002914 PG-CL pool + 0.023315 PI pool + 0.005829 PS-LD pool + 0.017486 SM pool -> 20.6508 ADP + 20.6508 H+ + 20.6508 Pi + biomass  (cytosol) Closed in the default model.

13. Protein pool for biomass reaction
   0.0721 glycyl-tRNA(gly) + 0.0801 L-alanyl-tRNA(ala) + 0.0512 L-arginyl-tRNA(arg) + 0.0375 L-asparaginyl-tRNA(asn) + 0.0556 L-aspartyl-tRNA(asp) + 0.0183 L-cysteinyl-tRNA(cys) + 0.0428 L-glutaminyl-tRNA(gln) + 0.0783 L-glutamyl-tRNA(glu) + 0.0228 L-histidyl-tRNA(his) + 0.0442 L-isoleucyl-tRNA(ile) + 0.0911 L-leucyl-tRNA(leu) + 0.0719 L-lysyl-tRNA(lys) + 0.0222 L-methionyl-tRNA(met) + 0.0368 L-phenylalanyl-tRNA(phe) + 0.051 L-prolyl-tRNA(pro) + 0.0661 L-seryl-tRNA(ser) + 0.0535 L-threonyl-tRNA(thr) + 0.0098 L-tryptophanyl-tRNA(trp) + 0.0281 L-tyrosyl-tRNA(tyr) + 0.0667 L-valyl-tRNA(val) -> 0.0801 tRNA(ala) + 0.0512 tRNA(arg) + 0.0375 tRNA(asn) + 0.0556 tRNA(asp) + 0.0183 tRNA(cys) + 0.0428 tRNA(gln) + 0.0783 tRNA(glu) + 0.0721 tRNA(gly) + 0.0228 tRNA(his) + 0.0442 tRNA(ile) + 0.0911 tRNA(leu) + 0.0719 tRNA(lys) + 0.0222 tRNA(met) + 0.0368 tRNA(phe) + 0.051 tRNA(pro) + 0.0661 tRNA(ser) + 0.0535 tRNA(thr) + 0.0098 tRNA(trp) + 0.0281 tRNA(tyr) + 0.0667 tRNA(val) + protein pool biomass  (cytosol)

14. Generic human cell biomass reaction
   45 ATP [cytosol] + 0.0267 DNA [nucleus] + 45 H2O [cytosol] + 0.1124 RNA [cytosol] + 0.4062 glycogen [cytosol] + 5.3375 protein pool biomass [cytosol] + 0.2212 lipid pool biomass [cytosol] + 0.4835 metabolite pool biomass [cytosol] -> 45 ADP [cytosol] + 45 H+ [cytosol] + 45 Pi [cytosol] + biomass [cytosol]

15. Lipid pool for biomass reaction
   0.1155 cholesterol + 0.0115 cholesterol-ester pool + 0.0205 CL pool + 0.5029 PC-LD pool + 0.1905 PE-LD pool + 0.0096 PG-CL pool + 0.0692 PI pool + 0.019 PS-LD pool + 0.0613 SM pool -> lipid pool biomass  (cytosol)

16. Small metabolite pool for biomass reaction
   0.0043 (S)-dihydroorotate + 0.0014 2,3-bisphospho-D-glycerate + 0.0022 3-phospho-D-glycerate + 0.0025 3-phosphoserine + 0.0002 acetyl-CoA + 0.0033 ADP + 0.0046 AKG + 0.0404 alanine + 0.0002 AMP + 0.0015 arginine + 0.0012 asparagine + 0.0865 aspartate + 0.0271 ATP + 0.0034 citrate + 0.0234 CoA + 0.0052 CTP + 0.0005 cysteine + 0.0001 dAMP + 0.0002 dCMP + 0.0094 DHAP + 0.0088 fructose-1,6-bisphosphate + 0.0006 fructose-6-phosphate + 0.0028 fumarate + 0.0008 D-glyceraldehyde 3-phosphate + 0.0002 GDP + 0.0039 glucose-6-phosphate + 0.3694 glutamate + 0.0998 glutamine + 0.0215 glycine + 0.0001 GMP + 0.0179 GSH + 0.0001 GSSG + 0.0039 GTP + 0.0024 histidine + 0.0002 isocitrate + 0.0102 isoleucine + 0.0102 leucine + 0.0029 lysine + 0.0081 malate + 0.0037 methionine + 0.0029 NAD+ + 0.0004 NADH + 0.0002 NADP+ + 0.0004 NADPH + 0.0049 phenylalanine + 0.0102 phenylpyruvate + 0.0071 proline + 0.034 pyruvate + 0.0002 ribose-5-phosphate + 0.0282 serine + 0.0388 threonine + 0.001 tryptophan + 0.0054 tyrosine + 0.0008 UDP + 0.0088 UDP-glucose + 0.0006 UDP-glucuronate + 0.052 UDP-N-acetylglucosamine + 0.0102 UTP + 0.0088 valine -> metabolite pool biomass  (cytosol)

17. Cofactors and vitamins pool for biomass reaction
   0.0345 11-cis-retinol [cytosol] + 0.0172 18-hydroxy-all-trans-retinoate [cytosol] + 0.0172 18-hydroxy-all-trans-retinoate [endoplasmic reticulum] + 0.0345 24-oxo-1alpha,23,25-trihydroxyvitamin D3 [mitochondria] + 0.0345 25-hydroxyvitamin D3-26,23-lactone [mitochondria] + 0.0345 3-carboxy-alpha-chromanol [cytosol] + 0.0172 4-hydroxyvitamin A1 [cytosol] + 0.0172 4-hydroxyvitamin A1 [endoplasmic reticulum] + 0.0172 4-OH-13-cis-retinal [cytosol] + 0.0172 4-OH-13-cis-retinal [endoplasmic reticulum] + 0.0172 4-OH-retinal [cytosol] + 0.0172 4-OH-retinal [endoplasmic reticulum] + 0.0345 4-oxo-13-cis-retinoate [endoplasmic reticulum] + 0.0172 4-oxo-9-cis-retinal [cytosol] + 0.0172 4-oxo-9-cis-retinal [endoplasmic reticulum] + 0.0172 4-oxo-9-cis-retinoyl-beta-glucuronide [cytosol] + 0.0172 4-oxo-9-cis-retinoyl-beta-glucuronide [endoplasmic reticulum] + 0.0172 4-oxo-all-trans-retinoate [cytosol] + 0.0172 4-oxo-all-trans-retinoate [endoplasmic reticulum] + 0.0345 4-oxoretinol [cytosol] + 0.0345 5,8-epoxy-13-cis-retinoate [cytosol] + 0.0345 9-cis-retinol [cytosol] + 0.0345 biotin [cytosol] + 0.0345 cobamide-coenzyme [mitochondria] + 0.0345 FADH2 [cytosol] + 0.0345 gamma-CEHC-glucuronide [cytosol] + 0.0345 heme [mitochondria] + 0.0345 L-carnitine [cytosol] + 0.0345 lipoic acid [cytosol] + 0.0345 N-retinylidene-N-retinylethanolamine [cytosol] + 0.0345 pyridoxal-phosphate [cytosol] + 0.0345 riboflavin [cytosol] + 0.0345 tetrahydrobiopterin [cytosol] + 0.0345 THF [cytosol] + 0.0345 thiamin-PP [cytosol] + 0.0345 ubiquinol [mitochondria] -> cofactor pool biomass [cytosol]

Subsystem: Artificial reactions